Glyoxylate and dicarboxylate metabolism in an organism or community that the file does not name
Subsystem of SRR9219957.asm1 (Gibbons-Lab/2021_microbiome_course_data), a genome-scale metabolic model of an organism or community that the file does not name. It holds 6 reactions and 6 genes.
The model file names no subsystems; reactions are grouped by the subsystem or pathway that their identifiers have in BiGG, VMH, KEGG or MetaCyc, so a group may be only a fragment of its pathway.

1. 2-dehydro-3-deoxy-phosphogluconate aldolase, EC 4.1.3.16, 4.1.3.42
   4 Hydroxy 2 oxoglutarate <-> Glyoxylate + Pyruvate  (cytosol)

2. Glyoxylate oxidase
   Glyoxylate + H2O + NAD+ -> 2 H+ + NADH + Oxalate  (cytosol)
   Genes: k141_31_75 or k141_36_13 or k141_54_42

3. Glyoxylate dehydrogenase, EC 1.2.3.5
   Glyoxylate + H2O + O2 -> Hydrogen peroxide + H+ + Oxalate  (cytosol)
   Genes: k141_27_161

4. Serine-glyoxilate aminotransferase, EC 2.6.1.45
   Glyoxylate + L-Serine <-> Glycine + Hydroxypyruvate  (cytosol)

5. (3R)-3-Hydroxybutanoyl-CoA hydro-lyase, EC 4.2.1.55
   (R)-3-Hydroxybutyryl-CoA <-> Crotonoyl-CoA + H2O  (cytosol)
   Genes: k141_34_25

6. Tartronate semialdehyde reductase (NADP)
   2-Hydroxy-3-oxopropanoate + H+ + NADPH -> (R)-Glycerate + NADP+  (cytosol)
   Genes: k141_23_11